One subsystem of Lactobacillus plantarum subsp. plantarum ATCC 14917 (Tjmoutinho/Lactobacillus), a genome-scale metabolic model of Lactiplantibacillus plantarum subsp. plantarum ATCC 14917 = JCM 1149 = CGMCC 1.2437: 7 reactions and 10 genes.
The model file names no subsystems; reactions are grouped by the subsystem or pathway that their identifiers have in BiGG, VMH, KEGG or MetaCyc, so a group may be only a fragment of its pathway.

1. dTTP:alpha-D-glucose-1-phosphate thymidylyltransferase, EC 2.7.7.24
   Glucose-1-phosphate + TTP <-> PPi + dTDPglucose  (cytosol)
   Genes: 525338_._3_._peg_._1112

2. dTDPglucose 4,6-hydro-lyase, EC 4.2.1.46
   dTDPglucose -> H2O + dTDP-4-oxo-6-deoxy-D-glucose  (cytosol)
   Genes: 525338_._3_._peg_._1101 or 525338_._3_._peg_._1105 or 525338_._3_._peg_._1114

3. dTDP-4-dehydro-6-deoxy-D-glucose 3,5-epimerase, EC 5.1.3.13
   dTDP-4-oxo-6-deoxy-D-glucose <-> dTDP-4-oxo-L-rhamnose  (cytosol)
   Genes: 525338_._3_._peg_._1113

4. dTDP-6-deoxy-L-mannose:NADP+ 4-oxidoreductase, EC 1.1.1.133
   NADP + dTDP-rhamnose <-> NADPH + H+ + dTDP-4-oxo-L-rhamnose  (cytosol)
   Genes: 525338_._3_._peg_._1115 or 525338_._3_._peg_._1115

5. 1D-myo-Inositol 3-phosphate phosphohydrolase, EC 3.1.3.25
   H2O + Inositol 3-phosphate -> Phosphate + L-Inositol  (cytosol)
   Genes: 525338_._3_._peg_._1983

6. ATP:streptomycin 6-phosphotransferase, EC 2.7.1.72
   ATP + Streptomycin <-> ADP + Streptomycin 6-phosphate  (cytosol)
   Genes: 525338_._3_._peg_._1553 or 525338_._3_._peg_._1936

7. ATP:D-glucose 6-phosphotransferase, EC 2.7.1.1, 2.7.1.2
   ATP + D-Glucose <-> ADP + H+ + D-glucose-6-phosphate  (cytosol)
   Genes: 525338_._3_._peg_._2467

Genes: 525338_._3_._peg_._1113, 525338_._3_._peg_._1101, 525338_._3_._peg_._1105, 525338_._3_._peg_._1114, 525338_._3_._peg_._1112, 525338_._3_._peg_._1983, 525338_._3_._peg_._1553, 525338_._3_._peg_._1936, 525338_._3_._peg_._2467, 525338_._3_._peg_._1115

Subsystem: Streptomycin biosynthesis